# Fatty acid degradation - Clostridioides difficile 630Derm
KEGG pathway pdf00071
Organism: Clostridioides difficile 630Derm (Prokaryotes > Bacteria > Clostridia > Clostridioides)
Derived from the reference map by orthology, which does not show that the pathway is active here.
Class: Metabolism > Lipid metabolism

## Reactions
Hexanoyl-CoA => trans-Hex-2-enoyl-CoA. Hexanoyl-CoA + FAD <=> trans-Hex-2-enoyl-CoA + FADH2 (R04751, EC 1.3.8.1). Catalysed by butyryl-CoA dehydrogenase: bcd2 (CD630DERM_10540).
3-Oxohexanoyl-CoA <=> Butanoyl-CoA + Acetyl-CoA. Acetyl-CoA + Butanoyl-CoA <=> CoA + 3-Oxohexanoyl-CoA (R01177, EC 2.3.1.9). Catalysed by acetyl-CoA C-acetyltransferase: CD630DERM_29700, thlA2 (CD630DERM_26760), thlA1 (CD630DERM_10590).
Butanoyl-CoA => Crotonoyl-CoA. Butanoyl-CoA + FAD <=> FADH2 + Crotonoyl-CoA (R01175, EC 1.3.8.1). Catalysed by butyryl-CoA dehydrogenase: bcd2.
Acetoacetyl-CoA <=> Acetyl-CoA. 2 Acetyl-CoA <=> CoA + Acetoacetyl-CoA (R00238, EC 2.3.1.9). Catalysed by acetyl-CoA C-acetyltransferase: CD630DERM_29700, thlA2, thlA1.
Primary alcohol <=> Aldehyde. Primary alcohol + NAD+ <=> Aldehyde + NADH + H+ (R00623, EC 1.1.1.1). Catalysed by acetaldehyde dehydrogenase / alcohol dehydrogenase: adhE1 (CD630DERM_29660), adhE (CD630DERM_03340).
Aldehyde <=> Fatty acid. Aldehyde + NAD+ + H2O <=> Fatty acid + NADH + H+ (R00631, EC 1.2.1.3). Catalysed by aldehyde dehydrogenase (NAD+): aldH (CD630DERM_22060).

## Compounds on the reference map, across all species
CoA; Acetyl-CoA; Aldehyde; Butanoyl-CoA; Palmitoyl-CoA; Fatty acid; Primary alcohol; Acyl-carrier protein; Hexadecanoic acid; Acetoacetyl-CoA; Reduced rubredoxin; Oxidized rubredoxin; Glutarate; Hexadecanal; Glutaryl-CoA; Long-chain fatty acid; 1-Hexadecanol; Crotonoyl-CoA; (S)-3-Hydroxybutanoyl-CoA; Alkane; Lauroyl-CoA; Octanoyl-CoA; Tetradecanoyl-CoA; L-Palmitoylcarnitine; 2-trans-Dodecenoyl-CoA; omega-Hydroxy fatty acid; (R)-3-Hydroxybutanoyl-CoA; alpha-Hydroxy fatty acid; (S)-3-Hydroxyhexadecanoyl-CoA; 3-Oxopalmitoyl-CoA; (S)-3-Hydroxytetradecanoyl-CoA; 3-Oxotetradecanoyl-CoA; (S)-3-Hydroxydodecanoyl-CoA; 3-Oxododecanoyl-CoA; (S)-Hydroxydecanoyl-CoA; 3-Oxodecanoyl-CoA; (S)-3-Hydroxyoctanoyl-CoA; 3-Oxooctanoyl-CoA; (S)-Hydroxyhexanoyl-CoA; 3-Oxohexanoyl-CoA; Hexanoyl-CoA; trans-Hex-2-enoyl-CoA; trans-Hexadec-2-enoyl-CoA; trans-Tetradec-2-enoyl-CoA; Decanoyl-CoA; trans-Dec-2-enoyl-CoA; trans-Oct-2-enoyl-CoA; trans,cis-Lauro-2,6-dienoyl-CoA; cis,cis-3,6-Dodecadienoyl-CoA; Long-chain acyl-[acyl-carrier protein]

## Related pathways
Citrate cycle (TCA cycle); Fatty acid biosynthesis; Glycerolipid metabolism; Glyoxylate and dicarboxylate metabolism; Butanoate metabolism
